A KEGG organism pathway
Organism: Exiguobacterium alkaliphilum (Prokaryotes > Bacteria > Bacilli > Exiguobacterium) (part 2 of 6)
The steps and any description are KEGG's general ones. This genome's genes are matched to them by orthology.

Reaction sequence 11:
3) alpha-D-Glucosamine 1-phosphate <=> N-Acetyl-alpha-D-glucosamine 1-phosphate. Acetyl-CoA + alpha-D-Glucosamine 1-phosphate <=> CoA + N-Acetyl-alpha-D-glucosamine 1-phosphate (R05332, EC 2.3.1.157). Catalysed by bifunctional UDP-N-acetylglucosamine pyrophosphorylase / glucosamine-1-phosphate N-acetyltransferase: glmU (KB235_02025).
4) N-Acetyl-alpha-D-glucosamine 1-phosphate <=> UDP-N-acetyl-alpha-D-glucosamine. UTP + N-Acetyl-alpha-D-glucosamine 1-phosphate <=> Diphosphate + UDP-N-acetyl-alpha-D-glucosamine (R00416, EC 2.7.7.23). Catalysed by bifunctional UDP-N-acetylglucosamine pyrophosphorylase / glucosamine-1-phosphate N-acetyltransferase: glmU.
5) UDP-N-acetyl-alpha-D-glucosamine <=> UDP-N-acetyl-3-(1-carboxyvinyl)-D-glucosamine. Phosphoenolpyruvate + UDP-N-acetyl-alpha-D-glucosamine <=> UDP-N-acetyl-3-(1-carboxyvinyl)-D-glucosamine + Orthophosphate (R00660, EC 2.5.1.7). Catalysed by UDP-N-acetylglucosamine 1-carboxyvinyltransferase: murA (KB235_03810), murA (KB235_04020).
6) UDP-N-acetyl-3-(1-carboxyvinyl)-D-glucosamine <=> UDP-N-acetylmuramate. UDP-N-acetylmuramate + NAD+ <=> UDP-N-acetyl-3-(1-carboxyvinyl)-D-glucosamine + NADH + H+ (R03191, EC 1.3.1.98). Catalysed by UDP-N-acetylmuramate dehydrogenase: murB (KB235_00335). Alternatively: UDP-N-acetylmuramate + NADP+ <=> UDP-N-acetyl-3-(1-carboxyvinyl)-D-glucosamine + NADPH + H+ (R03192, EC 1.3.1.98). Catalysed by UDP-N-acetylmuramate dehydrogenase: murB.

Reaction sequence 12:
1) Chorismate <=> Anthranilate. Chorismate + Ammonia <=> Anthranilate + Pyruvate + H2O (R00985, EC 4.1.3.27). Catalysed by anthranilate synthase component I: trpE (KB235_05185); anthranilate synthase component II: KB235_05180. Alternatively: Chorismate + L-Glutamine <=> Anthranilate + Pyruvate + L-Glutamate (R00986, EC 4.1.3.27). Catalysed by anthranilate synthase component I: trpE; anthranilate synthase component II: KB235_05180.
2) Anthranilate <=> N-(5-Phospho-D-ribosyl)anthranilate. N-(5-Phospho-D-ribosyl)anthranilate + Diphosphate <=> Anthranilate + 5-Phospho-alpha-D-ribose 1-diphosphate (R01073, EC 2.4.2.18). Catalysed by anthranilate phosphoribosyltransferase: trpD (KB235_03280).
3) N-(5-Phospho-D-ribosyl)anthranilate <=> 1-(2-Carboxyphenylamino)-1-deoxy-D-ribulose 5-phosphate (R03509, EC 5.3.1.24). Catalysed by phosphoribosylanthranilate isomerase: KB235_03290.
4) 1-(2-Carboxyphenylamino)-1-deoxy-D-ribulose 5-phosphate <=> Indoleglycerol phosphate. 1-(2-Carboxyphenylamino)-1-deoxy-D-ribulose 5-phosphate <=> Indoleglycerol phosphate + CO2 + H2O (R03508, EC 4.1.1.48). Catalysed by indole-3-glycerol phosphate synthase: trpC (KB235_03285).
5) Indoleglycerol phosphate <=> L-Tryptophan. L-Serine + Indoleglycerol phosphate <=> L-Tryptophan + D-Glyceraldehyde 3-phosphate + H2O (R02722, EC 4.2.1.20). Catalysed by tryptophan synthase alpha chain: trpA (KB235_03300); tryptophan synthase beta chain: trpB (KB235_03295).

Reaction sequence 13:
1) Acetyl-CoA + Oxaloacetate <=> Citrate. Reaction R00351 (citZ), as in step 1 of reaction sequence 2.
2) Citrate <=> cis-Aconitate. Reaction R01325 (acnA), as in step 2 of reaction sequence 2.
3) cis-Aconitate <=> Isocitrate. Reaction R01900 (acnA), as in step 2 of reaction sequence 2.
4) Isocitrate <=> Glyoxylate. Isocitrate <=> Succinate + Glyoxylate (R00479, EC 4.1.3.1). Catalysed by isocitrate/methylisocitrate lyase: aceA (KB235_00835).
5) Acetyl-CoA + Glyoxylate <=> (S)-Malate. (S)-Malate + CoA <=> Acetyl-CoA + H2O + Glyoxylate (R00472, EC 2.3.3.9). Catalysed by malate synthase: KB235_00845.
6) (S)-Malate <=> Oxaloacetate. Reaction R00342 (mdh), as in step 10 of reaction sequence 2.

Reaction sequence 14:
1) L-Methionine <=> S-Adenosyl-L-methionine. Reaction R00177 (metK), as in step 1 of reaction sequence 4.
2) S-Adenosyl-L-methionine <=> S-Adenosyl-L-homocysteine (R10404, EC 2.1.1.-). Catalysed by putative AdoMet-dependent methyltransferase: KB235_07380.
3) S-Adenosyl-L-homocysteine <=> S-Ribosyl-L-homocysteine. S-Adenosyl-L-homocysteine + H2O <=> S-Ribosyl-L-homocysteine + Adenine (R00194, EC 3.2.2.9). Catalysed by adenosylhomocysteine nucleosidase: mtnN.
4) S-Ribosyl-L-homocysteine <=> L-Homocysteine. S-Ribosyl-L-homocysteine <=> (S)-4,5-Dihydroxypentane-2,3-dione + L-Homocysteine (R01291, EC 4.4.1.21). Catalysed by S-ribosylhomocysteine lyase: KB235_07385.
5) L-Homocysteine <=> L-Cystathionine. O-Acetyl-L-serine + L-Homocysteine <=> L-Cystathionine + Acetate (R10305, EC 2.5.1.134). Catalysed by cystathionine beta-synthase (O-acetyl-L-serine): KB235_07390.
6) L-Cystathionine <=> L-Cysteine. L-Cystathionine + H2O <=> L-Cysteine + Ammonia + 2-Oxobutanoate (R01001, EC 4.4.1.1). Catalysed by cystathionine gamma-lyase / homocysteine desulfhydrase: KB235_07395.

Reaction sequence 15:
1) L-Glutamate <=> N-Acetyl-L-glutamate. Acetyl-CoA + L-Glutamate <=> CoA + N-Acetyl-L-glutamate (R00259, EC 2.3.1.1). Catalysed by glutamate N-acetyltransferase / amino-acid N-acetyltransferase: argJ (KB235_00140).
2) N-Acetyl-L-glutamate <=> N-Acetyl-L-glutamate 5-phosphate. ATP + N-Acetyl-L-glutamate <=> ADP + N-Acetyl-L-glutamate 5-phosphate (R02649, EC 2.7.2.8). Catalysed by acetylglutamate kinase: argB (KB235_00135).
3) N-Acetyl-L-glutamate 5-phosphate <=> N-Acetyl-L-glutamate 5-semialdehyde. N-Acetyl-L-glutamate 5-semialdehyde + Orthophosphate + NADP+ <=> N-Acetyl-L-glutamate 5-phosphate + NADPH + H+ (R03443, EC 1.2.1.38). Catalysed by N-acetyl-gamma-glutamyl-phosphate reductase: KB235_00145.
4) N-Acetyl-L-glutamate 5-semialdehyde <=> N-Acetylornithine. N-Acetylornithine + 2-Oxoglutarate <=> N-Acetyl-L-glutamate 5-semialdehyde + L-Glutamate (R02283, EC 2.6.1.11). Catalysed by acetylornithine/N-succinyldiaminopimelate aminotransferase: KB235_00130.
5) N-Acetylornithine <=> L-Ornithine. N-Acetylornithine + L-Glutamate <=> L-Ornithine + N-Acetyl-L-glutamate (R02282, EC 2.3.1.35). Catalysed by glutamate N-acetyltransferase / amino-acid N-acetyltransferase: argJ.

Reaction sequence 16:
1) IMP <=> Xanthosine 5'-phosphate. IMP + NAD+ + H2O <=> Xanthosine 5'-phosphate + NADH + H+ (R01130, EC 1.1.1.205). Catalysed by IMP dehydrogenase: guaB (KB235_01740).
2) Xanthosine 5'-phosphate <=> GMP. ATP + Xanthosine 5'-phosphate + Ammonia <=> AMP + Diphosphate + GMP (R01230, EC 6.3.5.2). Catalysed by GMP synthase (glutamine-hydrolysing): guaA (KB235_14460). Alternatively: ATP + Xanthosine 5'-phosphate + L-Glutamine + H2O <=> AMP + Diphosphate + GMP + L-Glutamate (R01231, EC 6.3.5.2). Catalysed by GMP synthase (glutamine-hydrolysing): guaA.
3) GMP <=> GDP. ATP + GMP <=> ADP + GDP (R00332, EC 2.7.4.8). Catalysed by guanylate kinase: gmk (KB235_11110).
4) GDP <=> GTP. ATP + GDP <=> ADP + GTP (R00330, EC 2.7.4.6). Catalysed by nucleoside-diphosphate kinase: ndk.

Reaction sequence 17:
1) UMP <=> UDP. ATP + UMP <=> ADP + UDP (R00158, EC 2.7.4.22). Catalysed by uridylate kinase: KB235_10705.
2) UDP <=> UTP. ATP + UDP <=> ADP + UTP (R00156, EC 2.7.4.6). Catalysed by nucleoside-diphosphate kinase: ndk.
3) UTP <=> CTP. ATP + UTP + Ammonia <=> ADP + Orthophosphate + CTP (R00571, EC 6.3.4.2). Catalysed by CTP synthase: KB235_03745. Alternatively: ATP + UTP + L-Glutamine + H2O <=> ADP + Orthophosphate + CTP + L-Glutamate (R00573, EC 6.3.4.2). Catalysed by CTP synthase: KB235_03745.
4) CTP <=> CDP. ATP + CDP <=> ADP + CTP (R00570, EC 2.7.4.6). Catalysed by nucleoside-diphosphate kinase: ndk.

Reaction sequence 18:
1) L-Aspartate <=> Iminoaspartate. L-Aspartate + Oxygen <=> Iminoaspartate + Hydrogen peroxide (R00481, EC 1.4.3.16). Catalysed by L-aspartate oxidase: KB235_12015.
2) Iminoaspartate <=> Quinolinate. Quinolinate + 2 H2O + Orthophosphate <=> Iminoaspartate + Glycerone phosphate (R04292, EC 2.5.1.72). Catalysed by quinolinate synthase: nadA (KB235_12005).
3) Quinolinate <=> Nicotinate D-ribonucleotide. Nicotinate D-ribonucleotide + Diphosphate + CO2 <=> Quinolinate + 5-Phospho-alpha-D-ribose 1-diphosphate (R03348, EC 2.4.2.19). Catalysed by nicotinate-nucleotide pyrophosphorylase (carboxylating): nadC (KB235_12010).
4) Nicotinate D-ribonucleotide <=> Deamino-NAD+. ATP + Nicotinate D-ribonucleotide <=> Diphosphate + Deamino-NAD+ (R03005, EC 2.7.7.18). Catalysed by nicotinate-nucleotide adenylyltransferase: KB235_12765.
5) Deamino-NAD+ <=> NAD+. ATP + Deamino-NAD+ + Ammonia <=> AMP + Diphosphate + NAD+ (R00189, EC 6.3.1.5). Catalysed by NAD+ synthase: nadE (KB235_11560).

Reaction sequence 19:
1) L-Valine <=> 3-Methyl-2-oxobutanoic acid. L-Valine + 2-Oxoglutarate <=> 3-Methyl-2-oxobutanoic acid + L-Glutamate (R01214, EC 2.6.1.42). Catalysed by branched-chain amino acid aminotransferase: KB235_14170.
2) 3-Methyl-2-oxobutanoic acid <=> 2-Dehydropantoate. 5,10-Methylenetetrahydrofolate + 3-Methyl-2-oxobutanoic acid + H2O <=> Tetrahydrofolate + 2-Dehydropantoate (R01226, EC 2.1.2.11). Catalysed by 3-methyl-2-oxobutanoate hydroxymethyltransferase: panB (KB235_10345).
3) 2-Dehydropantoate <=> (R)-Pantoate. (R)-Pantoate + NADP+ <=> 2-Dehydropantoate + NADPH + H+ (R02472, EC 1.1.1.169). Catalysed by 2-dehydropantoate 2-reductase: KB235_11285.
4) New starting compound: L-Aspartate <=> beta-Alanine. L-Aspartate <=> beta-Alanine + CO2 (R00489, EC 4.1.1.11). Catalysed by aspartate 1-decarboxylase: panD (KB235_10335).
5) (R)-Pantoate + beta-Alanine <=> Pantothenate. ATP + (R)-Pantoate + beta-Alanine <=> AMP + Diphosphate + Pantothenate (R02473, EC 6.3.2.1). Catalysed by pantoate--beta-alanine ligase: KB235_10340.

Reaction sequence 20:
1) D-Fructose 6-phosphate + D-Glyceraldehyde 3-phosphate <=> D-Erythrose 4-phosphate + D-Xylulose 5-phosphate (R01067, EC 2.2.1.1). Catalysed by transketolase: tkt (KB235_08415).
2) D-Erythrose 4-phosphate + D-Fructose 6-phosphate <=> Sedoheptulose 7-phosphate + D-Glyceraldehyde 3-phosphate. Sedoheptulose 7-phosphate + D-Glyceraldehyde 3-phosphate <=> D-Erythrose 4-phosphate + D-Fructose 6-phosphate (R08575, EC 2.2.1.2). Catalysed by transaldolase: fsa (KB235_03805).
3) Sedoheptulose 7-phosphate + D-Glyceraldehyde 3-phosphate <=> D-Ribose 5-phosphate + D-Xylulose 5-phosphate (R01641, EC 2.2.1.1). Catalysed by transketolase: tkt.
4) D-Xylulose 5-phosphate <=> D-Ribulose 5-phosphate. D-Ribulose 5-phosphate <=> D-Xylulose 5-phosphate (R01529, EC 5.1.3.1). Catalysed by ribulose-phosphate 3-epimerase: KB235_11060.
5) D-Ribulose 5-phosphate <=> D-Ribose 5-phosphate. D-Ribose 5-phosphate <=> D-Ribulose 5-phosphate (R01056, EC 5.3.1.6). Catalysed by ribose 5-phosphate isomerase B: rpiB (KB235_03880).

Reaction sequence 21:
1) Pantothenate <=> D-4'-Phosphopantothenate. ATP + Pantothenate <=> ADP + D-4'-Phosphopantothenate (R03018, EC 2.7.1.33). Catalysed by type III pantothenate kinase: KB235_02100.
2) D-4'-Phosphopantothenate <=> (R)-4'-Phosphopantothenoyl-L-cysteine. CTP + D-4'-Phosphopantothenate + L-Cysteine <=> CMP + Diphosphate + (R)-4'-Phosphopantothenoyl-L-cysteine (R04231, EC 6.3.2.5). Catalysed by phosphopantothenoylcysteine decarboxylase / phosphopantothenate---cysteine ligase: coaBC (KB235_11100).
3) (R)-4'-Phosphopantothenoyl-L-cysteine <=> Pantetheine 4'-phosphate. (R)-4'-Phosphopantothenoyl-L-cysteine <=> Pantetheine 4'-phosphate + CO2 (R03269, EC 4.1.1.36). Catalysed by phosphopantothenoylcysteine decarboxylase / phosphopantothenate---cysteine ligase: coaBC.
4) Pantetheine 4'-phosphate <=> Dephospho-CoA. ATP + Pantetheine 4'-phosphate <=> Diphosphate + Dephospho-CoA (R03035, EC 2.7.7.3). Catalysed by pantetheine-phosphate adenylyltransferase: coaD (KB235_11310).
5) Dephospho-CoA <=> CoA. ATP + Dephospho-CoA <=> ADP + CoA (R00130, EC 2.7.1.24). Catalysed by dephospho-CoA kinase: KB235_07135.

Reaction sequence 22:
1) IMP <=> N6-(1,2-Dicarboxyethyl)-AMP. GTP + IMP + L-Aspartate <=> GDP + Orthophosphate + N6-(1,2-Dicarboxyethyl)-AMP (R01135, EC 6.3.4.4). Catalysed by adenylosuccinate synthase: KB235_01585.
2) N6-(1,2-Dicarboxyethyl)-AMP <=> AMP. N6-(1,2-Dicarboxyethyl)-AMP <=> Fumarate + AMP (R01083, EC 4.3.2.2). Catalysed by adenylosuccinate lyase: purB.
3) AMP <=> ADP. ATP + AMP <=> 2 ADP (R00127, EC 2.7.4.3). Catalysed by adenylate kinase: KB235_02430.
4) ADP <=> ATP. ATP + NDP <=> ADP + Nucleoside triphosphate (R00331, EC 2.7.4.6). Catalysed by nucleoside-diphosphate kinase: ndk.

Reaction sequence 23:
1) L-Arginine <=> Agmatine. L-Arginine <=> Agmatine + CO2 (R00566, EC 4.1.1.19). Catalysed by arginine decarboxylase: KB235_11470.
2) Agmatine <=> Putrescine. Agmatine + H2O <=> Putrescine + Urea (R01157, EC 3.5.3.11). Catalysed by agmatinase: speB (KB235_03625).
3) New starting compound: S-Adenosyl-L-methionine <=> S-Adenosylmethioninamine. Reaction R00178 (KB235_07150), as in step 2 of reaction sequence 4.
4) S-Adenosylmethioninamine + Putrescine <=> Spermidine. Reaction R01920 (speE), as in step 3 of reaction sequence 4.

Reaction sequence 24:
1) Tetrahydrofolate <=> 5,10-Methylenetetrahydrofolate. 5,10-Methylenetetrahydrofolate + Glycine + H2O <=> Tetrahydrofolate + L-Serine (R00945, EC 2.1.2.1). Catalysed by glycine hydroxymethyltransferase: KB235_03895.
2) 5,10-Methylenetetrahydrofolate <=> 5,10-Methenyltetrahydrofolate. 5,10-Methylenetetrahydrofolate + NADP+ <=> 5,10-Methenyltetrahydrofolate + NADPH (R01220, EC 1.5.1.5). Catalysed by methylenetetrahydrofolate dehydrogenase (NADP+) / methenyltetrahydrofolate cyclohydrolase: folD (KB235_07840).
3) 5,10-Methenyltetrahydrofolate <=> 10-Formyltetrahydrofolate. 5,10-Methenyltetrahydrofolate + H2O <=> 10-Formyltetrahydrofolate + H+ (R01655, EC 3.5.4.9). Catalysed by methylenetetrahydrofolate dehydrogenase (NADP+) / methenyltetrahydrofolate cyclohydrolase: folD.
4) 10-Formyltetrahydrofolate <=> Tetrahydrofolate. Tetrahydrofolate + Formate + ATP <=> ADP + Orthophosphate + 10-Formyltetrahydrofolate (R00943, EC 6.3.4.3). Catalysed by formate--tetrahydrofolate ligase: KB235_13860.

Reaction sequence 25:
1) Glycine + Lipoylprotein <=> [Protein]-S8-aminomethyldihydrolipoyllysine + CO2 (R03425, EC 1.4.4.2). Catalysed by glycine cleavage system P protein (glycine dehydrogenase) subunit 1: gcvPA (KB235_07775); glycine cleavage system P protein (glycine dehydrogenase) subunit 2: gcvPB (KB235_07780).
2) [Protein]-S8-aminomethyldihydrolipoyllysine + Tetrahydrofolate <=> Dihydrolipoylprotein + 5,10-Methylenetetrahydrofolate + Ammonia (R04125, EC 2.1.2.10). Catalysed by glycine cleavage system T protein (aminomethyltransferase): gcvT (KB235_07770).
3) Dihydrolipoylprotein <=> Lipoylprotein. Dihydrolipoylprotein + NAD+ <=> Lipoylprotein + NADH + H+ (R03815, EC 1.8.1.4). Catalysed by dihydrolipoyl dehydrogenase: lpdA.
4) From the substrate of step 2: Glycine + Tetrahydrofolate <=> Ammonia + 5,10-Methylenetetrahydrofolate. Glycine + Tetrahydrofolate + NAD+ <=> 5,10-Methylenetetrahydrofolate + Ammonia + CO2 + NADH + H+ (R01221, EC 1.4.1.27). Catalysed by glycine cleavage system P protein (glycine dehydrogenase) subunit 1: gcvPA; glycine cleavage system P protein (glycine dehydrogenase) subunit 2: gcvPB; dihydrolipoyl dehydrogenase: lpdA; glycine cleavage system T protein (aminomethyltransferase): gcvT; glycine cleavage system H protein: gcvH (KB235_06395).

Reaction sequence 26:
1) D-Galactose <=> alpha-D-Galactose (R10619, EC 5.1.3.3). Catalysed by aldose 1-epimerase: KB235_04730.
2) alpha-D-Galactose <=> alpha-D-Galactose 1-phosphate. ATP + alpha-D-Galactose <=> ADP + alpha-D-Galactose 1-phosphate (R01092, EC 2.7.1.6). Catalysed by galactokinase: KB235_04330.
3) alpha-D-Galactose 1-phosphate + UDP-glucose <=> UDP-alpha-D-galactose + D-Glucose 1-phosphate. UDP-glucose + alpha-D-Galactose 1-phosphate <=> D-Glucose 1-phosphate + UDP-alpha-D-galactose (R00955, EC 2.7.7.12). Catalysed by UDPglucose--hexose-1-phosphate uridylyltransferase: KB235_04340.
4) UDP-alpha-D-galactose <=> UDP-glucose. UDP-glucose <=> UDP-alpha-D-galactose (R00291, EC 5.1.3.2). Catalysed by UDP-glucose 4-epimerase: galE (KB235_04335), galE (KB235_04615).

Reaction sequence 27 (genes listed for only part of it):
1) Acetyl-CoA <=> Malonyl-CoA. ATP + Acetyl-CoA + HCO3- <=> ADP + Orthophosphate + Malonyl-CoA (R00742, EC 6.4.1.2). Catalysed by acetyl-CoA carboxylase, biotin carboxylase subunit: accC (KB235_07830); acetyl-CoA carboxylase carboxyl transferase subunit alpha: KB235_07080; acetyl-CoA carboxylase carboxyl transferase subunit beta: KB235_07075; acetyl-CoA carboxylase biotin carboxyl carrier protein: accB (KB235_07825).
2) Malonyl-CoA <=> Malonyl-[acyl-carrier protein]. Malonyl-CoA + Acyl-carrier protein <=> CoA + Malonyl-[acyl-carrier protein] (R01626, EC 2.3.1.39). Catalysed by [acyl-carrier-protein] S-malonyltransferase: fabD (KB235_11005).
3) From the substrate of step 1: Acetyl-CoA <=> Acetyl-[acyl-carrier protein]. Reaction R01624. No gene is listed for this step.
4) Acetyl-[acyl-carrier protein] + Malonyl-[acyl-carrier protein] <=> Acetoacetyl-[acp]. Reaction R04355 (fabF), as in step 1 of reaction sequence 1.
  Alternative to steps 3-4: Acetyl-CoA + Malonyl-[acyl-carrier protein] <=> Acetoacetyl-[acp]. Acetyl-CoA + Malonyl-[acyl-carrier protein] <=> Acetoacetyl-[acp] + CoA + CO2 (R10707, EC 2.3.1.180). Catalysed by 3-oxoacyl-[acyl-carrier-protein] synthase III: KB235_11785.

Reaction sequence 28 (genes listed for only part of it):
1) D-Glucose 1-phosphate <=> UDP-glucose. UTP + D-Glucose 1-phosphate <=> Diphosphate + UDP-glucose (R00289, EC 2.7.7.9). Catalysed by UTP--glucose-1-phosphate uridylyltransferase: galU (KB235_04640), galU (KB235_06250).
2) UDP-glucose <=> Amylose. Reaction R00292. No gene is listed for this step.
3) From the substrate of step 1: D-Glucose 1-phosphate <=> ADP-glucose. ATP + D-Glucose 1-phosphate <=> Diphosphate + ADP-glucose (R00948, EC 2.7.7.27). Catalysed by glucose-1-phosphate adenylyltransferase: glgD (KB235_13180), KB235_13185.
4) ADP-glucose <=> Amylose. ADP-glucose + Amylose <=> ADP + Amylose (R02421, EC 2.4.1.21). Catalysed by starch synthase: glgA (KB235_13175).
5) Amylose <=> Starch (R02110, EC 2.4.1.18). Catalysed by 1,4-alpha-glucan branching enzyme: KB235_07655.

Reaction sequence 29:
1) UDP-N-acetyl-alpha-D-glucosamine <=> UDP-2-acetamido-2,6-dideoxy-beta-L-arabino-hexos-4-ulose. UDP-N-acetyl-alpha-D-glucosamine <=> UDP-2-acetamido-2,6-dideoxy-beta-L-arabino-hexos-4-ulose + H2O (R09697, EC 4.2.1.115). Catalysed by UDP-N-acetylglucosamine 4,6-dehydratase: KB235_04660, KB235_04845.
2) UDP-2-acetamido-2,6-dideoxy-beta-L-arabino-hexos-4-ulose <=> UDP-2-acetamido-2,6-dideoxy-beta-L-lyxo-4-hexulose (R12553, EC 1.1.1.367). Catalysed by UDP-2-acetamido-2,6-beta-L-arabino-hexul-4-ose reductase: KB235_04665, KB235_04855.
3) UDP-2-acetamido-2,6-dideoxy-beta-L-lyxo-4-hexulose <=> UDP-2-acetamido-2,6-dideoxy-beta-L-talose. UDP-2-acetamido-2,6-dideoxy-beta-L-lyxo-4-hexulose + NADPH + H+ <=> UDP-2-acetamido-2,6-dideoxy-beta-L-talose + NADP+ (R12552, EC 1.1.1.367). Catalysed by UDP-2-acetamido-2,6-beta-L-arabino-hexul-4-ose reductase: KB235_04665, KB235_04855.
4) UDP-2-acetamido-2,6-dideoxy-beta-L-talose <=> UDP-N-acetyl-beta-L-fucosamine (R10676, EC 5.1.3.28). Catalysed by UDP-N-acetyl-L-fucosamine synthase: wecB (KB235_04670), wecB (KB235_04835).

Reaction sequence 30:
1) L-Ornithine <=> L-Glutamate 5-semialdehyde. L-Ornithine + 2-Oxoglutarate <=> L-Glutamate 5-semialdehyde + L-Glutamate (R00667, EC 2.6.1.13). Catalysed by ornithine--oxo-acid transaminase: KB235_14110.
2) L-Glutamate 5-semialdehyde <=> (S)-1-Pyrroline-5-carboxylate. L-Glutamate 5-semialdehyde <=> (S)-1-Pyrroline-5-carboxylate + H2O (R03314). Non-enzymatic.
3) (S)-1-Pyrroline-5-carboxylate <=> L-Proline. L-Proline + NAD+ <=> (S)-1-Pyrroline-5-carboxylate + NADH + H+ (R01248, EC 1.5.1.2). Catalysed by pyrroline-5-carboxylate reductase: KB235_14010. Alternatively: L-Proline + NADP+ <=> (S)-1-Pyrroline-5-carboxylate + NADPH + H+ (R01251, EC 1.5.1.2). Catalysed by pyrroline-5-carboxylate reductase: KB235_14010.
4) L-Proline <=> (S)-1-Pyrroline-5-carboxylate. L-Proline + Quinone <=> (S)-1-Pyrroline-5-carboxylate + Hydroquinone (R01253, EC 1.5.5.2). Catalysed by proline dehydrogenase: KB235_06360.

Reaction sequence 31:
1) 5-(2-Hydroxyethyl)-4-methylthiazole <=> 4-Methyl-5-(2-phosphooxyethyl)thiazole. ATP + 5-(2-Hydroxyethyl)-4-methylthiazole <=> ADP + 4-Methyl-5-(2-phosphooxyethyl)thiazole (R04448, EC 2.7.1.50). Catalysed by hydroxyethylthiazole kinase: thiM (KB235_02930).
2) New starting compound: 4-Amino-5-hydroxymethyl-2-methylpyrimidine <=> 4-Amino-2-methyl-5-(phosphooxymethyl)pyrimidine. ATP + 4-Amino-5-hydroxymethyl-2-methylpyrimidine <=> ADP + 4-Amino-2-methyl-5-(phosphooxymethyl)pyrimidine (R03471, EC 2.7.1.49). Catalysed by hydroxymethylpyrimidine/phosphomethylpyrimidine kinase: thiD (KB235_02935).
3) 4-Amino-2-methyl-5-(phosphooxymethyl)pyrimidine <=> 4-Amino-5-hydroxymethyl-2-methylpyrimidine diphosphate. ATP + 4-Amino-2-methyl-5-(phosphooxymethyl)pyrimidine <=> ADP + 4-Amino-5-hydroxymethyl-2-methylpyrimidine diphosphate (R04509, EC 2.7.4.7). Catalysed by hydroxymethylpyrimidine/phosphomethylpyrimidine kinase: thiD.
4) 4-Amino-5-hydroxymethyl-2-methylpyrimidine diphosphate + 4-Methyl-5-(2-phosphooxyethyl)thiazole <=> Thiamin monophosphate. 4-Amino-5-hydroxymethyl-2-methylpyrimidine diphosphate + 4-Methyl-5-(2-phosphooxyethyl)thiazole <=> Diphosphate + Thiamin monophosphate (R03223, EC 2.5.1.3). Catalysed by thiamine-phosphate pyrophosphorylase: KB235_02940.

Reaction sequence 32:
1) alpha-D-Glucose <=> alpha-D-Glucose 6-phosphate. ATP + alpha-D-Glucose <=> ADP + alpha-D-Glucose 6-phosphate (R01786, EC 2.7.1.2). Catalysed by glucokinase: KB235_07695.
2) alpha-D-Glucose 6-phosphate <=> D-Glucose 1-phosphate. D-Glucose 1-phosphate <=> alpha-D-Glucose 6-phosphate (R00959, EC 5.4.2.2). Catalysed by phosphoglucomutase: KB235_13160.
3) D-Glucose 1-phosphate <=> UDP-glucose. Reaction R00289 (galU), as in step 1 of reaction sequence 28.

Reaction sequence 33:
1) Phosphatidate <=> CDP-diacylglycerol. CTP + Phosphatidate <=> Diphosphate + CDP-diacylglycerol (R01799, EC 2.7.7.41). Catalysed by phosphatidate cytidylyltransferase: KB235_10690.
2) CDP-diacylglycerol <=> Phosphatidylserine. CDP-diacylglycerol + L-Serine <=> CMP + Phosphatidylserine (R01800, EC 2.7.8.8). Catalysed by CDP-diacylglycerol---serine O-phosphatidyltransferase: pssA (KB235_12885).
3) Phosphatidylserine <=> Phosphatidylethanolamine. Phosphatidylserine <=> Phosphatidylethanolamine + CO2 (R02055, EC 4.1.1.65). Catalysed by phosphatidylserine decarboxylase: KB235_12790.

Reaction sequence 34:
1) Carbamoyl phosphate + L-Ornithine <=> L-Citrulline. Carbamoyl phosphate + L-Ornithine <=> Orthophosphate + L-Citrulline (R01398, EC 2.1.3.3). Catalysed by ornithine carbamoyltransferase: argF (KB235_00115), argF (KB235_03170).
2) L-Citrulline + L-Aspartate <=> N-(L-Arginino)succinate. ATP + L-Citrulline + L-Aspartate <=> AMP + Diphosphate + N-(L-Arginino)succinate (R01954, EC 6.3.4.5). Catalysed by argininosuccinate synthase: KB235_08585.
3) N-(L-Arginino)succinate <=> L-Arginine + Fumarate. N-(L-Arginino)succinate <=> Fumarate + L-Arginine (R01086, EC 4.3.2.1). Catalysed by argininosuccinate lyase: argH (KB235_08580).

Reaction sequence 35:
1) Octanoyl-[acp] <=> [Glycine cleavage system H]-N6-octanoyl-L-lysine. Octanoyl-[acp] + Glycine cleavage system H <=> [Glycine cleavage system H]-N6-octanoyl-L-lysine + Acyl-carrier protein (R12428, EC 2.3.1.181). Catalysed by lipoyl(octanoyl) transferase: KB235_03515.
2) [Glycine cleavage system H]-N6-octanoyl-L-lysine <=> Dihydrolipoylprotein. [Glycine cleavage system H]-N6-octanoyl-L-lysine + [Fe-S] cluster scaffold protein carrying a [4Fe-4S]2+ cluster + 2 S-Adenosyl-L-methionine + 2 Reduced [2Fe-2S] ferredoxin + 8 H+ <=> Dihydrolipoylprotein + [Fe-S] cluster scaffold protein + 2 Hydrogen sulfide + 4 Fe2+ + 2 L-Methionine + 2 5'-Deoxyadenosine + 2 Oxidized [2Fe-2S] ferredoxin (R12424, EC 2.8.1.8). Catalysed by lipoyl synthase: lipA (KB235_03520).
3) Dihydrolipoylprotein <=> Enzyme N6-(dihydrolipoyl)lysine. Dihydrolipoylprotein + Lipoyl-carrier protein E2 <=> Glycine cleavage system H + Enzyme N6-(dihydrolipoyl)lysine (R12432, EC 2.3.1.204). Catalysed by lipoyl-[GcvH]:protein N-lipoyltransferase: KB235_03535.

Reaction sequence 36:
1) L-Serine <=> O-Acetyl-L-serine. L-Serine + Acetyl-CoA <=> O-Acetyl-L-serine + CoA (R00586, EC 2.3.1.30). Catalysed by serine O-acetyltransferase: cysE (KB235_02215).
2) O-Acetyl-L-serine + Hydrogen sulfide <=> L-Cysteine. O-Acetyl-L-serine + Hydrogen sulfide <=> L-Cysteine + Acetate (R00897, EC 2.5.1.47). Catalysed by cysteine synthase: cysK (KB235_02110).

Reaction sequence 37:
1) Acetyl-CoA <=> Acetyl phosphate. Acetyl-CoA + Orthophosphate <=> CoA + Acetyl phosphate (R00230, EC 2.3.1.8). Catalysed by phosphate acetyltransferase: pta (KB235_03325).
2) Acetyl phosphate <=> Acetate. ATP + Acetate <=> ADP + Acetyl phosphate (R00315, EC 2.7.2.1). Catalysed by acetate kinase: KB235_07015.

Reaction sequence 38:
1) UDP-glucose <=> UDP-glucuronate. UDP-glucose + H2O + 2 NAD+ <=> UDP-glucuronate + 2 NADH + 2 H+ (R00286, EC 1.1.1.22). Catalysed by UDPglucose 6-dehydrogenase: KB235_04710, KB235_04945.
2) UDP-glucuronate <=> UDP-D-galacturonate (R01385, EC 5.1.3.6). Catalysed by UDP-glucuronate 4-epimerase: KB235_03650, KB235_04705.

Reaction sequence 39:
1) UDP-N-acetyl-alpha-D-glucosamine <=> UDP-N-acetyl-D-mannosamine (R00420, EC 5.1.3.14). Catalysed by UDP-N-acetylglucosamine 2-epimerase (non-hydrolysing): wecB (KB235_05290).
2) UDP-N-acetyl-D-mannosamine <=> UDP-N-acetyl-D-mannosaminouronate. UDP-N-acetyl-D-mannosamine + 2 NAD+ + H2O <=> UDP-N-acetyl-D-mannosaminouronate + 2 NADH + 2 H+ (R03317, EC 1.1.1.336). Catalysed by UDP-N-acetyl-D-mannosaminuronic acid dehydrogenase: KB235_05275.

Reaction sequence 40 (genes listed for only part of it):
1) GTP <=> Formamidopyrimidine nucleoside triphosphate. Reaction R00428 (KB235_03340), as in step 1 of reaction sequence 8.
2) Formamidopyrimidine nucleoside triphosphate <=> 2,5-Diaminopyrimidine nucleoside triphosphate. Reaction R05046 (KB235_03340), as in step 2 of reaction sequence 8.
3) 2,5-Diaminopyrimidine nucleoside triphosphate <=> 2,5-Diamino-6-(5'-triphosphoryl-3',4'-trihydroxy-2'-oxopentyl)-amino-4-oxopyrimidine. Reaction R05048 (KB235_03340), as in step 3 of reaction sequence 8.
4) 2,5-Diamino-6-(5'-triphosphoryl-3',4'-trihydroxy-2'-oxopentyl)-amino-4-oxopyrimidine <=> 7,8-Dihydroneopterin 3'-triphosphate. Reaction R04639 (KB235_03340), as in step 4 of reaction sequence 8.
5) 7,8-Dihydroneopterin 3'-triphosphate <=> Dihydroneopterin phosphate. Reaction R04638. No gene is listed for this step.
6) Dihydroneopterin phosphate <=> 7,8-Dihydroneopterin. Reaction R04621. No gene is listed for this step.
7) 7,8-Dihydroneopterin <=> 6-(Hydroxymethyl)-7,8-dihydropterin. 7,8-Dihydroneopterin <=> Glycolaldehyde + 6-(Hydroxymethyl)-7,8-dihydropterin (R03504, EC 4.1.2.25). Catalysed by 7,8-dihydroneopterin aldolase/epimerase/oxygenase: folB (KB235_02135).
8) 6-(Hydroxymethyl)-7,8-dihydropterin <=> 6-Hydroxymethyl-7,8-dihydropterin diphosphate. ATP + 6-(Hydroxymethyl)-7,8-dihydropterin <=> AMP + 6-Hydroxymethyl-7,8-dihydropterin diphosphate (R03503, EC 2.7.6.3). Catalysed by 2-amino-4-hydroxy-6-hydroxymethyldihydropteridine diphosphokinase: folK (KB235_02140).
9) From the product of step 7: 6-(Hydroxymethyl)-7,8-dihydropterin <=> Dihydropteroate. 6-(Hydroxymethyl)-7,8-dihydropterin + 4-Aminobenzoate <=> Dihydropteroate + H2O (R03066, EC 2.5.1.15). Catalysed by dihydropteroate synthase: folP (KB235_02130).
10) From the product of step 8: 6-Hydroxymethyl-7,8-dihydropterin diphosphate <=> Dihydropteroate. 6-Hydroxymethyl-7,8-dihydropterin diphosphate + 4-Aminobenzoate <=> Diphosphate + Dihydropteroate (R03067, EC 2.5.1.15). Catalysed by dihydropteroate synthase: folP.
11) Dihydropteroate <=> Dihydrofolate. ATP + Dihydropteroate + L-Glutamate <=> ADP + Orthophosphate + Dihydrofolate (R02237, EC 6.3.2.12, 6.3.2.17). Catalysed by dihydrofolate synthase / folylpolyglutamate synthase: KB235_12185.
12) Dihydrofolate <=> Tetrahydrofolate. Tetrahydrofolate + NAD+ <=> Dihydrofolate + NADH + H+ (R00936, EC 1.5.1.3). Catalysed by dihydrofolate reductase: KB235_09915. Alternatively: Tetrahydrofolate + NADP+ <=> Dihydrofolate + NADPH + H+ (R00939, EC 1.5.1.3). Catalysed by dihydrofolate reductase: KB235_09915.

Reaction sequence 41 (genes listed for only part of it):
1) alpha-D-Glucose <=> alpha-D-Glucose 6-phosphate. Reaction R01786 (KB235_07695), as in step 1 of reaction sequence 32.
2) alpha-D-Glucose 6-phosphate <=> D-Fructose 6-phosphate (R13199, EC 5.3.1.9). Catalysed by glucose-6-phosphate isomerase: KB235_06715.
3) D-Fructose 6-phosphate <=> D-Fructose 1,6-bisphosphate. ATP + D-Fructose 6-phosphate <=> ADP + D-Fructose 1,6-bisphosphate (R00756, EC 2.7.1.11). Catalysed by 6-phosphofructokinase 1: pfkA (KB235_07085).
4) D-Fructose 1,6-bisphosphate <=> Glycerone phosphate + D-Glyceraldehyde 3-phosphate. Reaction R01068. No gene is listed for this step.
5) Glycerone phosphate <=> D-Glyceraldehyde 3-phosphate. Reaction R01015 (KB235_06235), as in step 1 of reaction sequence 10.
6) D-Glyceraldehyde 3-phosphate <=> 3-Phospho-D-glyceroyl phosphate. Reaction R01061 (gap, KB235_07145), as in step 2 of reaction sequence 10. Alternatively: Reaction R01063 (KB235_07145), as in step 2 of reaction sequence 10.
7) 3-Phospho-D-glyceroyl phosphate <=> 3-Phospho-D-glycerate. Reaction R01512 (KB235_06230), as in step 3 of reaction sequence 10.
8) 3-Phospho-D-glycerate <=> 2-Phospho-D-glycerate. Reaction R01518 (KB235_01410, KB235_09250, gpmI), as in step 4 of reaction sequence 10.
9) 2-Phospho-D-glycerate <=> Phosphoenolpyruvate. Reaction R00658 (eno), as in step 5 of reaction sequence 10.
10) Phosphoenolpyruvate <=> Pyruvate. Reaction R00200 (pyk), as in step 6 of reaction sequence 10.

Reaction sequence 42 (genes listed for only part of it):
1) L-Glutamate <=> L-Glutamyl-tRNA(Glu). tRNA(Glu) + L-Glutamate + ATP <=> L-Glutamyl-tRNA(Glu) + Diphosphate + AMP (R05578, EC 6.1.1.24). Catalysed by nondiscriminating glutamyl-tRNA synthetase: KB235_02210.
2) L-Glutamyl-tRNA(Glu) <=> (S)-4-Amino-5-oxopentanoate. Reaction R04109 (KB235_12245), as in step 1 of reaction sequence 6.
3) (S)-4-Amino-5-oxopentanoate <=> 5-Aminolevulinate. Reaction R02272 (hemL, KB235_13335), as in step 2 of reaction sequence 6.
4) 5-Aminolevulinate <=> Porphobilinogen. Reaction R00036 (hemB), as in step 3 of reaction sequence 6.
5) Porphobilinogen <=> Hydroxymethylbilane. Reaction R00084 (hemC), as in step 4 of reaction sequence 6.
6) Hydroxymethylbilane <=> Uroporphyrinogen III. Reaction R03165 (KB235_12235), as in step 5 of reaction sequence 6.
7) Uroporphyrinogen III <=> Coproporphyrinogen III. Reaction R03197 (hemE), as in step 6 of reaction sequence 6.
8) Coproporphyrinogen III <=> Protoporphyrinogen IX. Reaction R03220 or R06895. No gene is listed for this step.

Name of this pathway: Metabolic pathways - Exiguobacterium alkaliphilum
KEGG pathway eap01100
